P1_F7 (Mvgnu/glyclact): Pyrimidine catabolism
Organism: an organism or community that the file does not name
5 reactions and 1 gene.
The model file names no subsystems; reactions are grouped by the subsystem or pathway that their identifiers have in BiGG, VMH, KEGG or MetaCyc, so a group may be only a fragment of its pathway.

1. Dihydropyrimidinase (5,6-dihydrouracil), EC 3.5.2.2
   5,6-dihydrouracil + H2O -> N-Carbamoyl-beta-alanine + H+  (cytosol)
   Rhea 16121, 16122; KEGG R02269; MetaNetX MNXR97432

2. Dihydropyrimidinase (dihydrothymine), EC 3.5.2.2
   5,6-Dihydrothymine + H2O -> 3-Ureidoisobutyrate + H+  (cytosol)
   Rhea 37335, 37336; MetaNetX MNXR97433

3. Beta-ureidopropionase (D-3-amino-isobutanoate forming)
   3-Ureidoisobutyrate + H2O + 2 H+ -> D-3-Amino-isobutanoate + CO2 + Ammonium  (cytosol)
   Genes: GPOEDKCD_03335
   MetaNetX MNXR96346

4. Dihydrouracil dehydrogenase (NADP), EC 1.3.1.2
   5,6-dihydrouracil + NADP+ <-> H+ + NADPH + Uracil  (cytosol)
   Rhea 18093, 18094; KEGG R00978; MetaNetX MNXR97814

5. Dihydrothymin dehydrogenase (NADP), EC 1.3.1.2
   5,6-Dihydrothymine + NADP+ <-> H+ + NADPH + Thymine  (cytosol)
   MetaNetX MNXR97815